bin99.mdl (vicru93/Community-scale-metabolic-modelling-in-AD): Peptidoglycan biosynthesis
Organism: an organism or community that the file does not name
7 reactions and 10 genes.
The model file names no subsystems; reactions are grouped by the subsystem or pathway that their identifiers have in BiGG, VMH, KEGG or MetaCyc, so a group may be only a fragment of its pathway.

1. Undecaprenyl-diphosphate phosphohydrolase, EC 3.6.1.27
   H2O + Bactoprenyl diphosphate => Phosphate + 2 H+ + Undecaprenylphosphate  (cytosol)
   Genes: bin99.fa_assembly.RAST.CDS.1815 and bin99.fa_assembly.RAST.CDS.1815_mRNA

2. UDPMurAc(oyl-L-Ala-D-gamma-Glu-L-Lys-D-Ala-D-Ala):undecaprenyl-phosphate phospho-N-acetylmuramoyl-pentapeptide-transferase, EC 2.7.8.13
   Undecaprenylphosphate + UDPMurAc(oyl-L-Ala-D-gamma-Glu-L-Lys-D-Ala-D-Ala) <=> UMP + MurAc(oyl-L-Ala-D-gamma-Glu-L-Lys-D-Ala-D-Ala)-diphospho- undecaprenol  (cytosol)
   Genes: bin99.fa_assembly.RAST.CDS.2162_mRNA and bin99.fa_assembly.RAST.CDS.1825_mRNA and bin99.fa_assembly.RAST.CDS.2162 and bin99.fa_assembly.RAST.CDS.1825

3. UDP-N-acetylmuramoyl-L-alanyl-gamma-D-glutamyl-meso-2,6-diaminopimeloyl-D-alanyl-D-alanine:undecaprenyl-phosphate phospho-N-acetylmuramoyl-pentapeptide-transferase, EC 2.7.8.13
   Undecaprenylphosphate + UDP-N-acetylmuramoyl-L-alanyl-D-glutamyl-6-carboxy-L-lysyl-D-alanyl- D-alanine <=> UMP + Undecaprenyl-diphospho-N-acetylmuramoyl-L-alanyl-D-glutamyl-meso-2-6-diaminopimeloyl-D-alanyl-D-alanine  (cytosol)
   Genes: bin99.fa_assembly.RAST.CDS.2162_mRNA and bin99.fa_assembly.RAST.CDS.1825_mRNA and bin99.fa_assembly.RAST.CDS.2162 and bin99.fa_assembly.RAST.CDS.1825

4. UDP-N-acetyl-D-glucosamine:undecaprenyl-diphospho-N-acetylmuramoyl-L-alanyl-gamma-D-glutamyl-meso-2,6-diaminopimeloyl-D-alanyl-D-alanine 4-beta-N-acetylglucosaminlytransferase, EC 2.4.1.227
   UDP-N-acetylglucosamine + Undecaprenyl-diphospho-N-acetylmuramoyl-L-alanyl-D-glutamyl-meso-2-6-diaminopimeloyl-D-alanyl-D-alanine <=> UDP + Undecaprenyl-diphospho-N-acetylmuramoyl--N-acetylglucosamine-L-ala-D-glu-meso-2-6-diaminopimeloyl-D-ala-D-ala  (cytosol)
   Genes: bin99.fa_assembly.RAST.CDS.2164_mRNA and bin99.fa_assembly.RAST.CDS.2164

5. Undecaprenyl-diphospho-N-acetylmuramoyl-(N-acetylglucosamine)-, EC 6.3.1.2
   ATP + NH3 + Undecaprenyl-diphospho-N-acetylmuramoyl--N-acetylglucosamine-L-ala-D-glu-meso-2-6-diaminopimeloyl-D-ala-D-ala => ADP + Phosphate + H+ + Undecaprenyl-diphospho-N-acetylmuramoyl-(N-acetylglucosamine)-L-alanyl-D-glutaminyl-meso-2,6-diaminopimeloyl-D-alanyl-D-alanine  (cytosol)
   Genes: bin99.fa_assembly.RAST.CDS.816_mRNA and bin99.fa_assembly.RAST.CDS.816

6. UDP-N-acetyl-D-glucosamine:N-acetyl-alpha-D-muramyl(oyl-L-Ala-gamma-D-Glu-L-Lys-D-Ala-D-Ala)-diphosphoundecaprenol 4-beta-N-acetylglucosaminlytransferase, EC 2.4.1.227
   UDP-N-acetylglucosamine + MurAc(oyl-L-Ala-D-gamma-Glu-L-Lys-D-Ala-D-Ala)-diphospho- undecaprenol <=> UDP + Undecaprenyl-diphospho-N-acetylmuramoyl-(N-acetylglucosamine)-L-alanyl-gamma-D-glutamyl-L-lysyl-D-alanyl-D-alanine  (cytosol)
   Genes: bin99.fa_assembly.RAST.CDS.2164_mRNA and bin99.fa_assembly.RAST.CDS.2164

7. Undecaprenyl-diphospho-N-acetylmuramoyl-(N-acetylglucosamine)-L-alanyl-gamma-D-glutamyl-L-lysyl-D-alanyl-D-alanine:ammonia ligase (ADP-forming), EC 6.3.5.-
   ATP + NH3 + Undecaprenyl-diphospho-N-acetylmuramoyl-(N-acetylglucosamine)-L-alanyl-gamma-D-glutamyl-L-lysyl-D-alanyl-D-alanine => ADP + Phosphate + H+ + Undecaprenyl-diphospho-N-acetylmuramoyl-(N-acetylglucosamine)-L-alanyl-D-isoglutaminyl-L-lysyl-D-alanyl-D-alanine  (cytosol)
   Genes: bin99.fa_assembly.RAST.CDS.816_mRNA and bin99.fa_assembly.RAST.CDS.816

Genes: bin99.fa_assembly.RAST.CDS.2164_mRNA, bin99.fa_assembly.RAST.CDS.2164, bin99.fa_assembly.RAST.CDS.2162_mRNA, bin99.fa_assembly.RAST.CDS.1825_mRNA, bin99.fa_assembly.RAST.CDS.2162, bin99.fa_assembly.RAST.CDS.1825, bin99.fa_assembly.RAST.CDS.816_mRNA, bin99.fa_assembly.RAST.CDS.816, bin99.fa_assembly.RAST.CDS.1815, bin99.fa_assembly.RAST.CDS.1815_mRNA